# Metabolic pathways - Pseudoxanthomonas spadix (part 3 of 8)
KEGG pathway psd01100
Organism: Pseudoxanthomonas spadix (Prokaryotes > Bacteria > other Gammaproteobacteria > Pseudoxanthomonas)
The steps and any description are KEGG's general ones. This genome's genes are matched to them by orthology.

## Deoxyribonucleotide biosynthesis, ADP/GDP/CDP/UDP => dATP/dGTP/dCTP/dUTP (module M00053, complete in this genome)
Step 5: New starting compound: CDP <=> dCDP. dCDP + Thioredoxin disulfide + H2O <=> Thioredoxin + CDP (R02024, EC 1.17.4.1). Catalysed by ribonucleoside-diphosphate reductase alpha chain: DSC_00735, DSC_13965; ribonucleoside-diphosphate reductase beta chain: DSC_00730.
Step 6: dCDP <=> dCTP. ATP + dCDP <=> ADP + dCTP (R02326, EC 2.7.4.6). Catalysed by nucleoside-diphosphate kinase: ndk.
Step 7: New starting compound: UDP <=> dUDP. dUDP + Thioredoxin disulfide + H2O <=> Thioredoxin + UDP (R02018, EC 1.17.4.1). Catalysed by ribonucleoside-diphosphate reductase alpha chain: DSC_00735, DSC_13965; ribonucleoside-diphosphate reductase beta chain: DSC_00730.
Step 8: dUDP <=> dUTP. ATP + dUDP <=> ADP + dUTP (R02331, EC 2.7.4.6). Catalysed by nucleoside-diphosphate kinase: ndk.

## Benzoate degradation, benzoate => catechol / methylbenzoate => methylcatechol (module M00551, complete in this genome)
Step 1: Benzoate <=> (1R,6S)-1,6-Dihydroxycyclohexa-2,4-diene-1-carboxylate. Benzoate + NADH + H+ + Oxygen <=> (1R,6S)-1,6-Dihydroxycyclohexa-2,4-diene-1-carboxylate + NAD+ (R05621, EC 1.14.12.10). Catalysed by benzoate/toluate 1,2-dioxygenase subunit alpha: DSC_14925; benzoate/toluate 1,2-dioxygenase subunit beta: DSC_14920; benzoate/toluate 1,2-dioxygenase reductase component: DSC_14915.
Step 2: (1R,6S)-1,6-Dihydroxycyclohexa-2,4-diene-1-carboxylate <=> Catechol. (1R,6S)-1,6-Dihydroxycyclohexa-2,4-diene-1-carboxylate + NAD+ <=> Catechol + NADH + CO2 + H+ (R00813, EC 1.3.1.25). Catalysed by dihydroxycyclohexadiene carboxylate dehydrogenase: benD (DSC_14910).
Step 3: New starting compound: Toluate <=> cis-1,2-Dihydroxy-4-methylcyclohexa-3,5-diene-1-carboxylate. Toluate + Oxygen + NADH + H+ <=> cis-1,2-Dihydroxy-4-methylcyclohexa-3,5-diene-1-carboxylate + NAD+ (R05290, EC 1.14.12.-). Catalysed by benzoate/toluate 1,2-dioxygenase subunit alpha: DSC_14925; benzoate/toluate 1,2-dioxygenase subunit beta: DSC_14920; benzoate/toluate 1,2-dioxygenase reductase component: DSC_14915.
Step 4: cis-1,2-Dihydroxy-4-methylcyclohexa-3,5-diene-1-carboxylate <=> 4-Methylcatechol. cis-1,2-Dihydroxy-4-methylcyclohexa-3,5-diene-1-carboxylate + NAD+ <=> 4-Methylcatechol + CO2 + NADH + H+ (R05292, EC 1.3.1.67). Catalysed by dihydroxycyclohexadiene carboxylate dehydrogenase: benD.
Step 5: New starting compound: o-Toluate <=> 1,2-Dihydroxy-6-methylcyclohexa-3,5-dienecarboxylate. o-Toluate + Oxygen + NADH + H+ <=> 1,2-Dihydroxy-6-methylcyclohexa-3,5-dienecarboxylate + NAD+ (R05428, EC 1.14.12.-). Catalysed by benzoate/toluate 1,2-dioxygenase subunit alpha: DSC_14925; benzoate/toluate 1,2-dioxygenase subunit beta: DSC_14920; benzoate/toluate 1,2-dioxygenase reductase component: DSC_14915.
Step 6: 1,2-Dihydroxy-6-methylcyclohexa-3,5-dienecarboxylate <=> 2,3-Dihydroxytoluene. 1,2-Dihydroxy-6-methylcyclohexa-3,5-dienecarboxylate + NAD+ <=> 2,3-Dihydroxytoluene + NADH + CO2 + H+ (R05314, EC 1.3.1.68). Catalysed by dihydroxycyclohexadiene carboxylate dehydrogenase: benD.
Step 7: New starting compound: m-Methylbenzoate <=> 1,6-Dihydroxy-5-methylcyclohexa-2,4-dienecarboxylate. m-Methylbenzoate + NADH + Oxygen + H+ <=> 1,6-Dihydroxy-5-methylcyclohexa-2,4-dienecarboxylate + NAD+ (R05665, EC 1.14.12.-). Catalysed by benzoate/toluate 1,2-dioxygenase subunit alpha: DSC_14925; benzoate/toluate 1,2-dioxygenase subunit beta: DSC_14920; benzoate/toluate 1,2-dioxygenase reductase component: DSC_14915.
Step 8: 1,6-Dihydroxy-5-methylcyclohexa-2,4-dienecarboxylate <=> 2,3-Dihydroxytoluene. 1,6-Dihydroxy-5-methylcyclohexa-2,4-dienecarboxylate + NAD+ <=> 2,3-Dihydroxytoluene + CO2 + NADH + H+ (R05309, EC 1.3.1.-). Catalysed by dihydroxycyclohexadiene carboxylate dehydrogenase: benD.

## Siroheme biosynthesis, glutamyl-tRNA => siroheme (module M00846, complete in this genome)
Step 1: L-Glutamyl-tRNA(Glu) <=> (S)-4-Amino-5-oxopentanoate. Reaction R04109 (hemA), as in step 2 of module M00121.
Step 2: (S)-4-Amino-5-oxopentanoate <=> 5-Aminolevulinate. Reaction R02272 (DSC_03450), as in step 3 of module M00121.
Step 3: 5-Aminolevulinate <=> Porphobilinogen. Reaction R00036 (DSC_01820), as in step 4 of module M00121.
Step 4: Porphobilinogen <=> Hydroxymethylbilane. Reaction R00084 (hemC), as in step 5 of module M00121.
Step 5: Hydroxymethylbilane <=> Uroporphyrinogen III. Reaction R03165 (DSC_02105), as in step 6 of module M00121.
Step 6: Uroporphyrinogen III <=> Precorrin 2. 2 S-Adenosyl-L-methionine + Uroporphyrinogen III <=> 2 S-Adenosyl-L-homocysteine + Precorrin 2 (R03194, EC 2.1.1.107). Catalysed by uroporphyrin-III C-methyltransferase / precorrin-2 dehydrogenase / sirohydrochlorin ferrochelatase: DSC_03540; uroporphyrin-III C-methyltransferase: DSC_02100.
Step 7: Precorrin 2 <=> Sirohydrochlorin. Precorrin 2 + NAD+ <=> Sirohydrochlorin + NADH + H+ (R03947, EC 1.3.1.76). Catalysed by uroporphyrin-III C-methyltransferase / precorrin-2 dehydrogenase / sirohydrochlorin ferrochelatase: DSC_03540.
Step 8: Sirohydrochlorin <=> Siroheme. Siroheme + 2 H+ <=> Fe2+ + Sirohydrochlorin (R02864, EC 4.99.1.4). Catalysed by uroporphyrin-III C-methyltransferase / precorrin-2 dehydrogenase / sirohydrochlorin ferrochelatase: DSC_03540.

## Arginine biosynthesis, glutamate => acetylcitrulline => arginine (module M00845, complete in this genome)
Step 1: L-Glutamate <=> N-Acetyl-L-glutamate. Acetyl-CoA + L-Glutamate <=> CoA + N-Acetyl-L-glutamate (R00259, EC 2.3.1.1). Catalysed by bifunctional N-acetylglutamate synthase/kinase: DSC_08085.
Step 2: N-Acetyl-L-glutamate <=> N-Acetyl-L-glutamate 5-phosphate. ATP + N-Acetyl-L-glutamate <=> ADP + N-Acetyl-L-glutamate 5-phosphate (R02649, EC 2.7.2.8). Catalysed by bifunctional N-acetylglutamate synthase/kinase: DSC_08085.
Step 3: N-Acetyl-L-glutamate 5-phosphate <=> N-Acetyl-L-glutamate 5-semialdehyde. N-Acetyl-L-glutamate 5-semialdehyde + Orthophosphate + NADP+ <=> N-Acetyl-L-glutamate 5-phosphate + NADPH + H+ (R03443, EC 1.2.1.38). Catalysed by N-acetyl-gamma-glutamyl-phosphate reductase: argC (DSC_08090).
Step 4: N-Acetyl-L-glutamate 5-semialdehyde <=> N-Acetylornithine. N-Acetylornithine + 2-Oxoglutarate <=> N-Acetyl-L-glutamate 5-semialdehyde + L-Glutamate (R02283, EC 2.6.1.11). Catalysed by acetylornithine/N-succinyldiaminopimelate aminotransferase: argD.
Step 5: N-Acetylornithine + Carbamoyl phosphate <=> N-Acetyl-L-citrulline. Carbamoyl phosphate + N-Acetylornithine <=> Orthophosphate + N-Acetyl-L-citrulline (R07245, EC 2.1.3.9). Catalysed by N-acetylornithine carbamoyltransferase: DSC_08070.
Step 6: N-Acetyl-L-citrulline <=> L-Citrulline. N-Acetyl-L-citrulline + H2O <=> Acetate + L-Citrulline (R09107, EC 3.5.1.16). Catalysed by acetylornithine deacetylase: DSC_08080.
Step 7: L-Citrulline + L-Aspartate <=> N-(L-Arginino)succinate. ATP + L-Citrulline + L-Aspartate <=> AMP + Diphosphate + N-(L-Arginino)succinate (R01954, EC 6.3.4.5). Catalysed by argininosuccinate synthase: DSC_08075.
Step 8: N-(L-Arginino)succinate <=> L-Arginine + Fumarate. N-(L-Arginino)succinate <=> Fumarate + L-Arginine (R01086, EC 4.3.2.1). Catalysed by argininosuccinate lyase: DSC_08095.

## NAD biosynthesis, tryptophan => quinolinate => NAD (module M00912, complete in this genome)
Step 1: L-Tryptophan <=> L-Formylkynurenine. L-Tryptophan + Oxygen <=> L-Formylkynurenine (R00678, EC 1.13.11.11). Catalysed by tryptophan 2,3-dioxygenase: DSC_15690.
Step 2: L-Formylkynurenine <=> L-Kynurenine. L-Formylkynurenine + H2O <=> Formate + L-Kynurenine (R01959, EC 3.5.1.9). Catalysed by arylformamidase: DSC_00770.
Step 3: L-Kynurenine <=> 3-Hydroxy-L-kynurenine. L-Kynurenine + Oxygen + NADPH + H+ <=> 3-Hydroxy-L-kynurenine + NADP+ + H2O (R01960, EC 1.14.13.9). Catalysed by kynurenine 3-monooxygenase: DSC_08465.
Step 4: 3-Hydroxy-L-kynurenine <=> 3-Hydroxyanthranilate. 3-Hydroxy-L-kynurenine + H2O <=> 3-Hydroxyanthranilate + L-Alanine (R02668, EC 3.7.1.3). Catalysed by kynureninase: DSC_08470.
Step 5: 3-Hydroxyanthranilate <=> 2-Amino-3-carboxymuconate semialdehyde. 3-Hydroxyanthranilate + Oxygen <=> 2-Amino-3-carboxymuconate semialdehyde (R02665, EC 1.13.11.6). Catalysed by 3-hydroxyanthranilate 3,4-dioxygenase: DSC_08475.
Step 6: 2-Amino-3-carboxymuconate semialdehyde <=> Quinolinate. Quinolinate + H2O <=> 2-Amino-3-carboxymuconate semialdehyde (R04293). Non-enzymatic.
Step 7: Quinolinate <=> Nicotinate D-ribonucleotide. Nicotinate D-ribonucleotide + Diphosphate + CO2 <=> Quinolinate + 5-Phospho-alpha-D-ribose 1-diphosphate (R03348, EC 2.4.2.19). Catalysed by nicotinate-nucleotide pyrophosphorylase (carboxylating): DSC_12365.
Step 8: Nicotinate D-ribonucleotide <=> Deamino-NAD+. ATP + Nicotinate D-ribonucleotide <=> Diphosphate + Deamino-NAD+ (R03005, EC 2.7.7.18). Catalysed by nicotinate-nucleotide adenylyltransferase: nadD (DSC_11295).
Step 9: Deamino-NAD+ <=> NAD+. ATP + Deamino-NAD+ + L-Glutamine + H2O <=> AMP + Diphosphate + NAD+ + L-Glutamate (R00257, EC 6.3.5.1). Catalysed by NAD+ synthase (glutamine-hydrolysing): DSC_05050.

## PreQ1 biosynthesis, GTP => 7-Aminomethyl-7-deazaguanine (module M00988, complete in this genome)
Step 1: GTP <=> Formamidopyrimidine nucleoside triphosphate. Reaction R00428 (folE), as in step 1 of module M00126.
Step 2: Formamidopyrimidine nucleoside triphosphate <=> 2,5-Diaminopyrimidine nucleoside triphosphate. Reaction R05046 (folE), as in step 2 of module M00126.
Step 3: 2,5-Diaminopyrimidine nucleoside triphosphate <=> 2,5-Diamino-6-(5'-triphosphoryl-3',4'-trihydroxy-2'-oxopentyl)-amino-4-oxopyrimidine. Reaction R05048 (folE), as in step 3 of module M00126.
Step 4: 2,5-Diamino-6-(5'-triphosphoryl-3',4'-trihydroxy-2'-oxopentyl)-amino-4-oxopyrimidine <=> 7,8-Dihydroneopterin 3'-triphosphate. Reaction R04639 (folE), as in step 4 of module M00126.
Step 5: 7,8-Dihydroneopterin 3'-triphosphate <=> 6-Carboxy-5,6,7,8-tetrahydropterin. 7,8-Dihydroneopterin 3'-triphosphate + H2O <=> 6-Carboxy-5,6,7,8-tetrahydropterin + Acetaldehyde + Triphosphate (R09959, EC 4.1.2.50). Catalysed by 6-pyruvoyltetrahydropterin/6-carboxytetrahydropterin synthase: DSC_14340.
Step 6: 6-Carboxy-5,6,7,8-tetrahydropterin <=> 7-Carboxy-7-carbaguanine. 6-Carboxy-5,6,7,8-tetrahydropterin <=> 7-Carboxy-7-carbaguanine + Ammonia (R10002, EC 4.3.99.3). Catalysed by 7-carboxy-7-deazaguanine synthase: DSC_04910.
Step 7: 7-Carboxy-7-carbaguanine <=> 7-Cyano-7-carbaguanine. 2 ATP + Ammonia + 7-Carboxy-7-carbaguanine <=> 2 AMP + 2 Diphosphate + 7-Cyano-7-carbaguanine (R09978, EC 6.3.4.20). Catalysed by 7-cyano-7-deazaguanine synthase: DSC_04915.
Step 8: 7-Cyano-7-carbaguanine <=> 7-Aminomethyl-7-carbaguanine. 7-Aminomethyl-7-carbaguanine + 2 NADP+ <=> 7-Cyano-7-carbaguanine + 2 NADPH + 2 H+ (R07605, EC 1.7.1.13). Catalysed by 7-cyano-7-deazaguanine reductase: queF (DSC_00845).

## Shikimate pathway, phosphoenolpyruvate + erythrose-4P => chorismate (module M00022, complete in this genome)
Step 1: Phosphoenolpyruvate + D-Erythrose 4-phosphate <=> 2-Dehydro-3-deoxy-D-arabino-heptonate 7-phosphate. Phosphoenolpyruvate + D-Erythrose 4-phosphate + H2O <=> 2-Dehydro-3-deoxy-D-arabino-heptonate 7-phosphate + Orthophosphate (R01826, EC 2.5.1.54). Catalysed by 3-deoxy-7-phosphoheptulonate synthase: DSC_12690, DSC_14105.
Step 2: 2-Dehydro-3-deoxy-D-arabino-heptonate 7-phosphate <=> 3-Dehydroquinate. 2-Dehydro-3-deoxy-D-arabino-heptonate 7-phosphate <=> 3-Dehydroquinate + Orthophosphate (R03083, EC 4.2.3.4). Catalysed by 3-dehydroquinate synthase: aroB (DSC_13300).
Step 3: 3-Dehydroquinate <=> 3-Dehydroshikimate. 3-Dehydroquinate <=> 3-Dehydroshikimate + H2O (R03084, EC 4.2.1.10). Catalysed by 3-dehydroquinate dehydratase I: DSC_01565.
Step 4: 3-Dehydroshikimate <=> Shikimate. Shikimate + NADP+ <=> 3-Dehydroshikimate + NADPH + H+ (R02413, EC 1.1.1.25). Catalysed by shikimate dehydrogenase: aroE (DSC_01810).
Step 5: Shikimate <=> Shikimate 3-phosphate. ATP + Shikimate <=> ADP + Shikimate 3-phosphate (R02412, EC 2.7.1.71). Catalysed by shikimate kinase: aroK (DSC_13295).
Step 6: Shikimate 3-phosphate <=> 5-O-(1-Carboxyvinyl)-3-phosphoshikimate. Phosphoenolpyruvate + Shikimate 3-phosphate <=> Orthophosphate + 5-O-(1-Carboxyvinyl)-3-phosphoshikimate (R03460, EC 2.5.1.19). Catalysed by 3-phosphoshikimate 1-carboxyvinyltransferase: DSC_08935.
Step 7: 5-O-(1-Carboxyvinyl)-3-phosphoshikimate <=> Chorismate. 5-O-(1-Carboxyvinyl)-3-phosphoshikimate <=> Chorismate + Orthophosphate (R01714, EC 4.2.3.5). Catalysed by chorismate synthase: DSC_07010.

## UDP-MurNAc biosynthesis, Fru-6P => UDP-MurNAc (module M00995, complete in this genome)
Step 1: D-Fructose 6-phosphate <=> D-Glucosamine 6-phosphate. L-Glutamine + D-Fructose 6-phosphate <=> L-Glutamate + D-Glucosamine 6-phosphate (R00768, EC 2.6.1.16). Catalysed by glutamine---fructose-6-phosphate transaminase (isomerizing): DSC_14645.
Step 2: D-Glucosamine 6-phosphate <=> alpha-D-Glucosamine 1-phosphate. alpha-D-Glucosamine 1-phosphate <=> D-Glucosamine 6-phosphate (R02060, EC 5.4.2.10). Catalysed by phosphoglucosamine mutase: glmM (DSC_07025).
Step 3: alpha-D-Glucosamine 1-phosphate <=> N-Acetyl-alpha-D-glucosamine 1-phosphate. Acetyl-CoA + alpha-D-Glucosamine 1-phosphate <=> CoA + N-Acetyl-alpha-D-glucosamine 1-phosphate (R05332, EC 2.3.1.157). Catalysed by bifunctional UDP-N-acetylglucosamine pyrophosphorylase / glucosamine-1-phosphate N-acetyltransferase: DSC_14695.
Step 4: N-Acetyl-alpha-D-glucosamine 1-phosphate <=> UDP-N-acetyl-alpha-D-glucosamine. UTP + N-Acetyl-alpha-D-glucosamine 1-phosphate <=> Diphosphate + UDP-N-acetyl-alpha-D-glucosamine (R00416, EC 2.7.7.23). Catalysed by bifunctional UDP-N-acetylglucosamine pyrophosphorylase / glucosamine-1-phosphate N-acetyltransferase: DSC_14695.
Step 5: UDP-N-acetyl-alpha-D-glucosamine <=> UDP-N-acetyl-3-(1-carboxyvinyl)-D-glucosamine. Phosphoenolpyruvate + UDP-N-acetyl-alpha-D-glucosamine <=> UDP-N-acetyl-3-(1-carboxyvinyl)-D-glucosamine + Orthophosphate (R00660, EC 2.5.1.7). Catalysed by UDP-N-acetylglucosamine 1-carboxyvinyltransferase: DSC_05660.
Step 6: UDP-N-acetyl-3-(1-carboxyvinyl)-D-glucosamine <=> UDP-N-acetylmuramate. UDP-N-acetylmuramate + NAD+ <=> UDP-N-acetyl-3-(1-carboxyvinyl)-D-glucosamine + NADH + H+ (R03191, EC 1.3.1.98). Catalysed by UDP-N-acetylmuramate dehydrogenase: murB (DSC_11365). Alternatively: UDP-N-acetylmuramate + NADP+ <=> UDP-N-acetyl-3-(1-carboxyvinyl)-D-glucosamine + NADPH + H+ (R03192, EC 1.3.1.98). Catalysed by UDP-N-acetylmuramate dehydrogenase: murB.

## Glyoxylate cycle (module M00012, complete in this genome)
Step 1: Acetyl-CoA + Oxaloacetate <=> Citrate. Reaction R00351 (DSC_12650, gltA, DSC_12640), as in step 1 of module M00009.
Step 2: Citrate <=> cis-Aconitate. Reaction R01325 (DSC_09480, DSC_09465), as in step 2 of module M00009.
Step 3: cis-Aconitate <=> Isocitrate. Reaction R01900 (DSC_09480, DSC_09465), as in step 2 of module M00009.
Step 4: Isocitrate <=> Glyoxylate. Isocitrate <=> Succinate + Glyoxylate (R00479, EC 4.1.3.1). Catalysed by isocitrate/methylisocitrate lyase: DSC_00140.
Step 5: Acetyl-CoA + Glyoxylate <=> (S)-Malate. (S)-Malate + CoA <=> Acetyl-CoA + H2O + Glyoxylate (R00472, EC 2.3.3.9). Catalysed by malate synthase: DSC_00145.
Step 6: (S)-Malate <=> Oxaloacetate. Reaction R00342 (DSC_12665), as in step 10 of module M00009.

## Threonine biosynthesis, aspartate => homoserine => threonine (module M00018, complete in this genome)
Step 1: L-Aspartate <=> 4-Phospho-L-aspartate. Reaction R00480 (thrA, DSC_05865), as in step 1 of module M00016.
Step 2: 4-Phospho-L-aspartate <=> L-Aspartate 4-semialdehyde. Reaction R02291 (DSC_07020), as in step 2 of module M00016.
Step 3: L-Aspartate 4-semialdehyde <=> L-Homoserine. L-Homoserine + NAD+ <=> L-Aspartate 4-semialdehyde + NADH + H+ (R01773, EC 1.1.1.3). Catalysed by bifunctional aspartokinase / homoserine dehydrogenase 1: thrA. Alternatively: L-Homoserine + NADP+ <=> L-Aspartate 4-semialdehyde + NADPH + H+ (R01775, EC 1.1.1.3). Catalysed by bifunctional aspartokinase / homoserine dehydrogenase 1: thrA.
Step 4: L-Homoserine <=> O-Phospho-L-homoserine. ATP + L-Homoserine <=> ADP + O-Phospho-L-homoserine (R01771, EC 2.7.1.39). Catalysed by homoserine kinase: DSC_06000.
Step 5: O-Phospho-L-homoserine <=> L-Threonine. O-Phospho-L-homoserine + H2O <=> L-Threonine + Orthophosphate (R01466, EC 4.2.3.1). Catalysed by threonine synthase: DSC_06005.

## Pyrimidine deoxyribonucleotide biosynthesis, UDP => dTTP (module M00938, complete in this genome)
Step 1: UDP <=> dUDP. Reaction R02018 (DSC_00735, DSC_13965, DSC_00730), as in step 7 of module M00053.
Step 2: dUDP <=> dUTP. Reaction R02331 (ndk), as in step 8 of module M00053.
Step 3: dUTP <=> dUMP. dUTP + H2O <=> dUMP + Diphosphate (R02100, EC 3.6.1.23). Catalysed by dUTP diphosphatase: dut (DSC_00060).
Step 4: dUMP <=> dTMP. dUMP + 5,10-Methylenetetrahydrofolate <=> Dihydrofolate + dTMP (R02101, EC 2.1.1.45). Catalysed by thymidylate synthase: thyA (DSC_05415).
Step 5: dTMP <=> dTDP. ATP + dTMP <=> ADP + dTDP (R02094, EC 2.7.4.9). Catalysed by dTMP kinase: DSC_11615.
Step 6: dTDP <=> dTTP. ATP + dTDP <=> ADP + dTTP (R02093, EC 2.7.4.6). Catalysed by nucleoside-diphosphate kinase: ndk.

## Adenine ribonucleotide degradation, AMP => Urate (module M00958, complete in this genome)
Step 1: AMP <=> IMP. Reaction R00181. No gene is listed for this step.
Step 2: IMP <=> Inosine. IMP + H2O <=> Inosine + Orthophosphate (R01126, EC 3.1.3.5). Catalysed by 5'-nucleotidase: DSC_08445; 5'/3'-nucleotidase: surE (DSC_10625).
Step 3: From the substrate of step 1: AMP <=> Adenosine. AMP + H2O <=> Adenosine + Orthophosphate (R00183, EC 3.1.3.5). Catalysed by 5'-nucleotidase: DSC_08445; 5'/3'-nucleotidase: surE.
Step 4: Adenosine <=> Inosine. Adenosine + H2O <=> Inosine + Ammonia (R01560, EC 3.5.4.4). Catalysed by purine-nucleoside/S-methyl-5'-thioadenosine phosphorylase / adenosine deaminase: DSC_05065.
Step 5: Inosine <=> Hypoxanthine. Inosine + Orthophosphate <=> Hypoxanthine + alpha-D-Ribose 1-phosphate (R01863, EC 2.4.2.1). Catalysed by purine-nucleoside/S-methyl-5'-thioadenosine phosphorylase / adenosine deaminase: DSC_05065.
Step 6: Hypoxanthine <=> Xanthine. Hypoxanthine + NAD+ + H2O <=> Xanthine + NADH + H+ (R01768, EC 1.17.1.4). Catalysed by xanthine dehydrogenase YagR molybdenum-binding subunit: DSC_08840, DSC_13830; xanthine dehydrogenase YagS FAD-binding subunit: DSC_08835, DSC_13835; xanthine dehydrogenase YagT iron-sulfur-binding subunit: DSC_08830, DSC_13840.
Step 7: Xanthine <=> Urate. Xanthine + NAD+ + H2O <=> Urate + NADH + H+ (R02103, EC 1.17.1.4). Catalysed by xanthine dehydrogenase YagR molybdenum-binding subunit: DSC_08840, DSC_13830; xanthine dehydrogenase YagS FAD-binding subunit: DSC_08835, DSC_13835; xanthine dehydrogenase YagT iron-sulfur-binding subunit: DSC_08830, DSC_13840.

## Guanine ribonucleotide biosynthesis, IMP => GDP,GTP (module M00050, complete in this genome)
Step 1: IMP <=> Xanthosine 5'-phosphate. IMP + NAD+ + H2O <=> Xanthosine 5'-phosphate + NADH + H+ (R01130, EC 1.1.1.205). Catalysed by IMP dehydrogenase: DSC_10255.
Step 2: Xanthosine 5'-phosphate <=> GMP. ATP + Xanthosine 5'-phosphate + Ammonia <=> AMP + Diphosphate + GMP (R01230, EC 6.3.5.2). Catalysed by GMP synthase (glutamine-hydrolysing): guaA (DSC_10250). Alternatively: ATP + Xanthosine 5'-phosphate + L-Glutamine + H2O <=> AMP + Diphosphate + GMP + L-Glutamate (R01231, EC 6.3.5.2). Catalysed by GMP synthase (glutamine-hydrolysing): guaA.
Step 3: GMP <=> GDP. ATP + GMP <=> ADP + GDP (R00332, EC 2.7.4.8). Catalysed by guanylate kinase: gmk (DSC_13465).
Step 4: GDP <=> GTP. ATP + GDP <=> ADP + GTP (R00330, EC 2.7.4.6). Catalysed by nucleoside-diphosphate kinase: ndk.

## Pyrimidine ribonucleotide biosynthesis, UMP => UDP/UTP,CDP/CTP (module M00052, complete in this genome)
Step 1: UMP <=> UDP. ATP + UMP <=> ADP + UDP (R00158, EC 2.7.4.22). Catalysed by uridylate kinase: pyrH (DSC_10715).
Step 2: UDP <=> UTP. ATP + UDP <=> ADP + UTP (R00156, EC 2.7.4.6). Catalysed by nucleoside-diphosphate kinase: ndk.
Step 3: UTP <=> CTP. ATP + UTP + Ammonia <=> ADP + Orthophosphate + CTP (R00571, EC 6.3.4.2). Catalysed by CTP synthase: pyrG (DSC_10695). Alternatively: ATP + UTP + L-Glutamine + H2O <=> ADP + Orthophosphate + CTP + L-Glutamate (R00573, EC 6.3.4.2). Catalysed by CTP synthase: pyrG.
Step 4: CTP <=> CDP. ATP + CDP <=> ADP + CTP (R00570, EC 2.7.4.6). Catalysed by nucleoside-diphosphate kinase: ndk.

## Tyrosine degradation, tyrosine => homogentisate (module M00044, complete in this genome)
Step 1: L-Tyrosine <=> 3-(4-Hydroxyphenyl)pyruvate. L-Tyrosine + 2-Oxoglutarate <=> 3-(4-Hydroxyphenyl)pyruvate + L-Glutamate (R00734, EC 2.6.1.57, 2.6.1.9). Catalysed by histidinol-phosphate aminotransferase: DSC_03440, DSC_09935; aromatic-amino-acid transaminase: DSC_01620.
Step 2: 3-(4-Hydroxyphenyl)pyruvate <=> Homogentisate. 3-(4-Hydroxyphenyl)pyruvate + Oxygen <=> Homogentisate + CO2 (R02521, EC 1.13.11.27). Catalysed by 4-hydroxyphenylpyruvate dioxygenase: DSC_15675.
Step 3: Homogentisate <=> 4-Maleylacetoacetate. Homogentisate + Oxygen <=> 4-Maleylacetoacetate (R02519, EC 1.13.11.5). Catalysed by homogentisate 1,2-dioxygenase: DSC_15665.
Step 4: 4-Maleylacetoacetate <=> 4-Fumarylacetoacetate (R03181, EC 5.2.1.2). Catalysed by maleylacetoacetate isomerase: DSC_02380.
Step 5: 4-Fumarylacetoacetate <=> Acetoacetate + Fumarate. Acetoacetate + Fumarate <=> 4-Fumarylacetoacetate + H2O (R01364, EC 3.7.1.2). Catalysed by fumarylacetoacetate (FAA) hydrolase: DSC_02375.

## Pantothenate biosynthesis, valine/L-aspartate => pantothenate (module M00119, complete in this genome)
Step 1: L-Valine <=> 3-Methyl-2-oxobutanoic acid. Reaction R01214 (DSC_12995), as in step 5 of module M00019.
Step 2: 3-Methyl-2-oxobutanoic acid <=> 2-Dehydropantoate. 5,10-Methylenetetrahydrofolate + 3-Methyl-2-oxobutanoic acid + H2O <=> Tetrahydrofolate + 2-Dehydropantoate (R01226, EC 2.1.2.11). Catalysed by 3-methyl-2-oxobutanoate hydroxymethyltransferase: panB (DSC_06865).
Step 3: 2-Dehydropantoate <=> (R)-Pantoate. (R)-Pantoate + NADP+ <=> 2-Dehydropantoate + NADPH + H+ (R02472, EC 1.1.1.169). Catalysed by 2-dehydropantoate 2-reductase: DSC_00495, DSC_00930.
Step 4: New starting compound: L-Aspartate <=> beta-Alanine. L-Aspartate <=> beta-Alanine + CO2 (R00489, EC 4.1.1.11). Catalysed by aspartate 1-decarboxylase: DSC_06875.
Step 5: (R)-Pantoate + beta-Alanine <=> Pantothenate. ATP + (R)-Pantoate + beta-Alanine <=> AMP + Diphosphate + Pantothenate (R02473, EC 6.3.2.1). Catalysed by pantoate--beta-alanine ligase: panC (DSC_06870).

## Coenzyme A biosynthesis, pantothenate => CoA (module M00120, complete in this genome)
Step 1: Pantothenate <=> D-4'-Phosphopantothenate. ATP + Pantothenate <=> ADP + D-4'-Phosphopantothenate (R03018, EC 2.7.1.33). Catalysed by type III pantothenate kinase: DSC_15750.
Step 2: D-4'-Phosphopantothenate <=> (R)-4'-Phosphopantothenoyl-L-cysteine. CTP + D-4'-Phosphopantothenate + L-Cysteine <=> CMP + Diphosphate + (R)-4'-Phosphopantothenoyl-L-cysteine (R04231, EC 6.3.2.5). Catalysed by phosphopantothenoylcysteine decarboxylase / phosphopantothenate---cysteine ligase: DSC_00065.
Step 3: (R)-4'-Phosphopantothenoyl-L-cysteine <=> Pantetheine 4'-phosphate. (R)-4'-Phosphopantothenoyl-L-cysteine <=> Pantetheine 4'-phosphate + CO2 (R03269, EC 4.1.1.36). Catalysed by phosphopantothenoylcysteine decarboxylase / phosphopantothenate---cysteine ligase: DSC_00065.
Step 4: Pantetheine 4'-phosphate <=> Dephospho-CoA. ATP + Pantetheine 4'-phosphate <=> Diphosphate + Dephospho-CoA (R03035, EC 2.7.7.3). Catalysed by pantetheine-phosphate adenylyltransferase: coaD (DSC_06350).
Step 5: Dephospho-CoA <=> CoA. ATP + Dephospho-CoA <=> ADP + CoA (R00130, EC 2.7.1.24). Catalysed by dephospho-CoA kinase: coaE (DSC_03505).

## Molybdenum cofactor biosynthesis, GTP => molybdenum cofactor (module M00880, complete in this genome)
Step 1: GTP <=> (8S)-3',8-Cyclo-7,8-dihydroguanosine 5'-triphosphate. GTP + S-Adenosyl-L-methionine + Reduced acceptor <=> (8S)-3',8-Cyclo-7,8-dihydroguanosine 5'-triphosphate + 5'-Deoxyadenosine + L-Methionine + Acceptor (R09394, EC 4.1.99.22). Catalysed by GTP 3',8-cyclase: moaA (DSC_11960).
Step 2: (8S)-3',8-Cyclo-7,8-dihydroguanosine 5'-triphosphate <=> Precursor Z. (8S)-3',8-Cyclo-7,8-dihydroguanosine 5'-triphosphate + H2O <=> Precursor Z + Diphosphate (R11372, EC 4.6.1.17). Catalysed by cyclic pyranopterin monophosphate synthase: moaC (DSC_11955).
Step 3: Precursor Z <=> Molybdopterin. Precursor Z + 2 Thiocarboxy-[sulfur-carrier protein] <=> Molybdopterin + 2 Sulfur-carrier protein (R09395, EC 2.8.1.12). Catalysed by molybdopterin synthase catalytic subunit: DSC_11945.
Step 4: Molybdopterin <=> Adenylated molybdopterin. ATP + Molybdopterin <=> Diphosphate + Adenylated molybdopterin (R09726, EC 2.7.7.75). Catalysed by molybdopterin adenylyltransferase: DSC_12945.
Step 5: Adenylated molybdopterin <=> Molybdoenzyme molybdenum cofactor. Adenylated molybdopterin + Molybdate <=> Molybdoenzyme molybdenum cofactor + AMP + H2O (R09735, EC 2.10.1.1). Catalysed by molybdopterin molybdotransferase: DSC_10285.

## Adenine ribonucleotide biosynthesis, IMP => ADP,ATP (module M00049, complete in this genome)
Step 1: IMP <=> N6-(1,2-Dicarboxyethyl)-AMP. GTP + IMP + L-Aspartate <=> GDP + Orthophosphate + N6-(1,2-Dicarboxyethyl)-AMP (R01135, EC 6.3.4.4). Catalysed by adenylosuccinate synthase: DSC_07160.
Step 2: N6-(1,2-Dicarboxyethyl)-AMP <=> AMP. N6-(1,2-Dicarboxyethyl)-AMP <=> Fumarate + AMP (R01083, EC 4.3.2.2). Catalysed by adenylosuccinate lyase: DSC_07975.
Step 3: AMP <=> ADP. ATP + AMP <=> 2 ADP (R00127, EC 2.7.4.3). Catalysed by adenylate kinase: adk (DSC_13655).
Step 4: ADP <=> ATP. ATP + NDP <=> ADP + Nucleoside triphosphate (R00331, EC 2.7.4.6). Catalysed by nucleoside-diphosphate kinase: ndk.

## CMP-KDO biosynthesis, ribulose-5P => CMP-KDO (module M00063, complete in this genome)
Step 1: D-Ribulose 5-phosphate <=> D-Arabinose 5-phosphate. D-Arabinose 5-phosphate <=> D-Ribulose 5-phosphate (R01530, EC 5.3.1.13). Catalysed by arabinose-5-phosphate isomerase: DSC_05650.
Step 2: D-Arabinose 5-phosphate <=> 3-Deoxy-D-manno-octulosonate 8-phosphate. 3-Deoxy-D-manno-octulosonate 8-phosphate + Orthophosphate <=> Phosphoenolpyruvate + D-Arabinose 5-phosphate + H2O (R03254, EC 2.5.1.55). Catalysed by 2-dehydro-3-deoxyphosphooctonate aldolase (KDO 8-P synthase): DSC_00625.
Step 3: 3-Deoxy-D-manno-octulosonate 8-phosphate <=> 3-Deoxy-D-manno-octulosonate. 3-Deoxy-D-manno-octulosonate 8-phosphate + H2O <=> 3-Deoxy-D-manno-octulosonate + Orthophosphate (R03350, EC 3.1.3.45). Catalysed by 3-deoxy-D-manno-octulosonate 8-phosphate phosphatase (KDO 8-P phosphatase): DSC_05645.
Step 4: 3-Deoxy-D-manno-octulosonate <=> CMP-3-deoxy-D-manno-octulosonate. CTP + 3-Deoxy-D-manno-octulosonate <=> Diphosphate + CMP-3-deoxy-D-manno-octulosonate (R03351, EC 2.7.7.38). Catalysed by 3-deoxy-manno-octulosonate cytidylyltransferase (CMP-KDO synthetase): DSC_09070.

## Entner-Doudoroff pathway, glucose-6P => glyceraldehyde-3P + pyruvate (module M00008, complete in this genome)
Step 1: beta-D-Glucose 6-phosphate <=> D-Glucono-1,5-lactone 6-phosphate. Reaction R02736 (DSC_01325, DSC_07140), as in step 1 of module M00004.
Step 2: D-Glucono-1,5-lactone 6-phosphate <=> 6-Phospho-D-gluconate. Reaction R02035 (DSC_01330, DSC_15540), as in step 2 of module M00004.
Step 3: 6-Phospho-D-gluconate <=> 2-Dehydro-3-deoxy-6-phospho-D-gluconate. 6-Phospho-D-gluconate <=> 2-Dehydro-3-deoxy-6-phospho-D-gluconate + H2O (R02036, EC 4.2.1.12). Catalysed by phosphogluconate dehydratase: DSC_07855.
Step 4: 2-Dehydro-3-deoxy-6-phospho-D-gluconate <=> D-Glyceraldehyde 3-phosphate + Pyruvate (R05605, EC 4.1.2.14). Catalysed by 2-dehydro-3-deoxyphosphogluconate aldolase / (4S)-4-hydroxy-2-oxoglutarate aldolase: DSC_07850.

## Assimilatory sulfate reduction, sulfate => H2S (module M00176, complete in this genome)
Step 1: Sulfate <=> Adenylyl sulfate. ATP + Sulfate <=> Diphosphate + Adenylyl sulfate (R00529, EC 2.7.7.4). Catalysed by bifunctional enzyme CysN/CysC: DSC_03595; sulfate adenylyltransferase subunit 2: DSC_03590.
Step 2: Adenylyl sulfate <=> 3'-Phosphoadenylyl sulfate. ATP + Adenylyl sulfate <=> ADP + 3'-Phosphoadenylyl sulfate (R00509, EC 2.7.1.25). Catalysed by bifunctional enzyme CysN/CysC: DSC_03595.
Step 3: 3'-Phosphoadenylyl sulfate <=> Sulfite. Thioredoxin + 3'-Phosphoadenylyl sulfate <=> Thioredoxin disulfide + Sulfite + Adenosine 3',5'-bisphosphate (R02021, EC 1.8.4.8). Catalysed by phosphoadenosine phosphosulfate reductase: DSC_03575.
Step 4: Sulfite <=> Hydrogen sulfide. Hydrogen sulfide + 3 NADP+ + 3 H2O <=> Sulfite + 3 NADPH + 3 H+ (R00858, EC 1.8.1.2). Catalysed by sulfite reductase (NADPH) flavoprotein alpha-component: DSC_03585, DSC_05745; sulfite reductase (NADPH) hemoprotein beta-component: DSC_03580.

## Glycine cleavage system (module M00621, complete in this genome)
Step 1: Glycine + Lipoylprotein <=> [Protein]-S8-aminomethyldihydrolipoyllysine + CO2 (R03425, EC 1.4.4.2). Catalysed by glycine cleavage system P protein (glycine dehydrogenase): DSC_07360.
Step 2: [Protein]-S8-aminomethyldihydrolipoyllysine + Tetrahydrofolate <=> Dihydrolipoylprotein + 5,10-Methylenetetrahydrofolate + Ammonia (R04125, EC 2.1.2.10). Catalysed by glycine cleavage system T protein (aminomethyltransferase): gcvT (DSC_05195).
Step 3: Dihydrolipoylprotein <=> Lipoylprotein. Dihydrolipoylprotein + NAD+ <=> Lipoylprotein + NADH + H+ (R03815, EC 1.8.1.4). Catalysed by dihydrolipoyl dehydrogenase: DSC_07945, DSC_14755.
Step 4: From the substrate of step 2: Glycine + Tetrahydrofolate <=> Ammonia + 5,10-Methylenetetrahydrofolate. Glycine + Tetrahydrofolate + NAD+ <=> 5,10-Methylenetetrahydrofolate + Ammonia + CO2 + NADH + H+ (R01221, EC 1.4.1.27). Catalysed by glycine cleavage system P protein (glycine dehydrogenase): DSC_07360; dihydrolipoyl dehydrogenase: DSC_07945, DSC_14755; glycine cleavage system T protein (aminomethyltransferase): gcvT; glycine cleavage system H protein: DSC_05200.

## Leucine biosynthesis, 2-oxoisovalerate => 2-oxoisocaproate (module M00432, complete in this genome)
Step 1: 3-Methyl-2-oxobutanoic acid + Acetyl-CoA <=> alpha-Isopropylmalate. alpha-Isopropylmalate + CoA <=> Acetyl-CoA + 3-Methyl-2-oxobutanoic acid + H2O (R01213, EC 2.3.3.13). Catalysed by 2-isopropylmalate synthase: DSC_13705.
Step 2: alpha-Isopropylmalate => (2R,3S)-3-Isopropylmalate. alpha-Isopropylmalate <=> 2-Isopropylmaleate + H2O (R03968, EC 4.2.1.33). Catalysed by 3-isopropylmalate/(R)-2-methylmalate dehydratase large subunit: DSC_13715; 3-isopropylmalate/(R)-2-methylmalate dehydratase small subunit: DSC_13725. Then: (2R,3S)-3-Isopropylmalate <=> 2-Isopropylmaleate + H2O (R04001, EC 4.2.1.33). Catalysed by 3-isopropylmalate/(R)-2-methylmalate dehydratase large subunit: DSC_13715; 3-isopropylmalate/(R)-2-methylmalate dehydratase small subunit: DSC_13725.
Step 3: (2R,3S)-3-Isopropylmalate <=> 4-Methyl-2-oxopentanoate. (2R,3S)-3-Isopropylmalate + NAD+ <=> (2S)-2-Isopropyl-3-oxosuccinate + NADH + H+ (R04426, EC 1.1.1.85). Catalysed by 3-isopropylmalate dehydrogenase: DSC_13730. Then: 4-Methyl-2-oxopentanoate + CO2 <=> (2S)-2-Isopropyl-3-oxosuccinate (R01652). Non-enzymatic.

## dTDP-L-Rha biosynthesis, Glc-1P => dTDP-L-Rha (module M00793, complete in this genome)
Step 1: D-Glucose 1-phosphate <=> dTDP-glucose. dTTP + D-Glucose 1-phosphate <=> Diphosphate + dTDP-glucose (R02328, EC 2.7.7.24). Catalysed by glucose-1-phosphate thymidylyltransferase: DSC_02525.
Step 2: dTDP-glucose <=> dTDP-4-oxo-6-deoxy-D-glucose. dTDP-glucose <=> dTDP-4-oxo-6-deoxy-D-glucose + H2O (R06513, EC 4.2.1.46). Catalysed by dTDP-glucose 4,6-dehydratase: DSC_02520.
Step 3: dTDP-4-oxo-6-deoxy-D-glucose <=> dTDP-4-dehydro-beta-L-rhamnose (R06514, EC 5.1.3.13). Catalysed by dTDP-4-dehydrorhamnose 3,5-epimerase: DSC_01875, DSC_02530.
Step 4: dTDP-4-dehydro-beta-L-rhamnose <=> dTDP-L-rhamnose. dTDP-L-rhamnose + NADP+ <=> dTDP-4-dehydro-beta-L-rhamnose + NADPH + H+ (R02777, EC 1.1.1.133). Catalysed by dTDP-4-dehydrorhamnose reductase: DSC_02535.
